Fluorobenzoate degradation in Shewanella baltica (strain OS185)
Subsystem of Path2Models BMID000000141705, a genome-scale metabolic model of Shewanella baltica (strain OS185). It holds 3 reactions and 3 genes.
The model assigns no subsystems; reactions are grouped by the KEGG pathway of their KEGG reaction, so a group may be only a fragment of its pathway. Arrows are two-way because the pipeline did not curate directions.

1. 4-fluoromuconolactone lactonohydrolase, EC 3.1.1.45
   H2O + 4-Fluoromuconolactone ⇌ 2 H(+) + maleylacetate + fluoride  (intracellular)
   Genes: Shew185_0965 or Shew185_3507

2. 5-fluoromuconolactone lactonohydrolase, EC 3.1.1.45
   H2O + 5-Fluoromuconolactone ⇌ 2 H(+) + maleylacetate + fluoride  (intracellular)
   Genes: Shew185_0965 or Shew185_3507

3. R08105, EC 1.3.1.-
   H(+) + NADH(2-) + 4-Fluorocatechol ⇌ 4-Fluorocyclohexadiene-cis,cis-1,2-diol + NAD(+)  (intracellular)
   Genes: Shew185_4118